Model Exported from COBRA Toolbox (mfondi/CDKL5_recombinant_production): Fructose and mannose metabolism
Organism: an organism or community that the file does not name
4 reactions and 6 genes.
The model file names no subsystems; reactions are grouped by the subsystem or pathway that their identifiers have in BiGG, VMH, KEGG or MetaCyc, so a group may be only a fragment of its pathway.

- D-fructose-1-phosphate ⇌ Glycerone-phosphate + D-Glyceraldehyde in the cytosol. D-Fructose 1-phosphate D-glyceraldehyde-3-phosphate-lyase (EC 4.1.2.13), encoded by COBRAProtein55 or COBRAProtein56 or COBRAProtein57.
- NAD + D-Mannitol ⇌ NADH + H+ + D-Fructose in the cytosol. D-Mannitol:NAD+ 2-oxidoreductase (EC 1.1.1.11), encoded by COBRAProtein600.
- ATP + D-Mannose → ADP + D-mannose-6-phosphate in the cytosol. GAP filled from Mannose (cpd00138_c)  to Mannose 6P (EC 2.7.1.1, 2.7.1.7), encoded by COBRAProtein672.
- D-mannose-6-phosphate ⇌ D-Mannose1-phosphate in the cytosol. D-Mannose 6-phosphate 1,6-phosphomutase (EC 5.4.2.8), encoded by COBRAProtein699.

Genes: COBRAProtein55, COBRAProtein56, COBRAProtein57, COBRAProtein600, COBRAProtein672, COBRAProtein699